One subsystem of Path2Models BMID000000141068, a genome-scale metabolic model of Bacillus cereus (strain ZK / E33L): 2 reactions and 5 genes.
The model assigns no subsystems; reactions are grouped by the KEGG pathway of their KEGG reaction, so a group may be only a fragment of its pathway. Arrows are two-way because the pipeline did not curate directions.

1. L-tyrosine:2-oxoglutarate aminotransferase, EC 2.6.1.1, 2.6.1.5, 2.6.1.57, 2.6.1.9
   2-oxoglutarate + L-tyrosine zwitterion <-> 3-(4-hydroxyphenyl)pyruvate + L-glutamate  (intracellular)
   Genes: BCZK1427 or BCZK1400 or BCZK2675
   KEGG R00734

2. Prephenate:NAD+ oxidoreductase(decarboxylating), EC 1.3.1.12, 1.3.1.43, 1.3.1.52
   prephenate + NAD(+) <-> NADH(2-) + CO(2) + 3-(4-hydroxyphenyl)pyruvate  (intracellular)
   Genes: BCZK2674 or MetaCyc_GHG7_2742_MONOMER
   KEGG R01728

Genes: BCZK1427, BCZK1400, BCZK2675, BCZK2674, MetaCyc_GHG7_2742_MONOMER

Subsystem: Novobiocin biosynthesis